Glycerophospholipid metabolism in Corynebacterium ureicelerivorans
Subsystem of AGORA 1.03 Corynebacterium ureicelerivorans, a genome-scale metabolic model of Corynebacterium ureicelerivorans. It holds 137 reactions and 20 genes.

1. 1-tetradecanoyl-sn-glycerol 3-phosphate O-acyltransferase (n-C12:0), EC 2.3.1.51
   1-acyl-sn-glycerol 3-phosphate(2-) + Dodecanoyl-ACP (n-C12:0ACP) → acyl carrier protein + 1,2-didodecanoyl-sn-glycerol 3-phosphate  (cytosol)
   Genes: g.244935.CDS.1089 or g.244935.CDS.2066

2. 2-methylbutanoyl-CoA[acyl-carrier-protein] transferase
   2-methylbutanoyl-CoA(4-) + acyl carrier protein ⇌ 2-methylbutanoyl-ACP,2-methylbutyryl-ACP + CoA  (cytosol)
   Genes: g.244935.CDS.1482

3. 14-methyl-hexa-decanoyl-ACP[acyl-carrier-protein] transferase
   14-methyl-hexa-decanoyl-ACP + CoA ⇌ acyl carrier protein + fa12coa,Anteiso-C17:0 CoA Anteisoheptadecanoyl-CoA  (cytosol)
   Genes: g.244935.CDS.1482

4. 12-methyl-tetra-decanoyl-ACP[acyl-carrier-protein] transferase
   12-methyl-tetra-decanoyl-ACP + CoA ⇌ acyl carrier protein + fa4coa,Anteiso-C15:0 CoA Anteisopentadecanoyl-CoA  (cytosol)
   Genes: g.244935.CDS.1482

5. 2-methylpropionyl-CoA[acyl-carrier-protein] transferase
   acyl carrier protein + isobutyryl-CoA(4-) ⇌ 2-methylpropionyl-ACP,isobutyryl-ACP + CoA  (cytosol)
   Genes: g.244935.CDS.1482

6. 14-methyl-pentadecanoyl-ACP[acyl-carrier-protein] transferase
   14-methyl-pentadecanoyl-ACP + CoA ⇌ acyl carrier protein + fa6coa,Iso-C16:0 CoA Isohexadecanoyl-CoA  (cytosol)
   Genes: g.244935.CDS.1482

7. 15-methyl-hexa-decanoyl-ACP[acyl-carrier-protein] transferase
   15-methyl-hexa-decanoyl-ACP + CoA ⇌ acyl carrier protein + fa11coa, Iso-C17:0 CoA Isoheptadecanoyl-CoA  (cytosol)
   Genes: g.244935.CDS.1482

8. 13-methyl-tetra-decanoyl-ACP[acyl-carrier-protein] transferase
   13-methyl-tetra-decanoyl-ACP + CoA ⇌ acyl carrier protein + fa3coa,Iso-C15:0 CoA Isopentadecanoyl-CoA  (cytosol)
   Genes: g.244935.CDS.1482

9. 12-methyl-tridecanoyl-ACP[acyl-carrier-protein] transferase
   12-methyl-tridecanoyl-ACP + CoA ⇌ acyl carrier protein + fa1coa,Iso-C14:0 CoA Isotetradecanoyl-CoA  (cytosol)
   Genes: g.244935.CDS.1482

10. 3-methylbutanoyl-CoA[acyl-carrier-protein] transferase
   acyl carrier protein + Isovaleryl-CoA ⇌ 3-methylbutanoyl-ACP,isovaleryl-ACP + CoA  (cytosol)
   Genes: g.244935.CDS.1482

11. hexadecanoyl-ACP[acyl-carrier-protein] transferase
   CoA + Palmitoyl-ACP (n-C16:0ACP) ⇌ acyl carrier protein + Palmitoyl-CoA (n-C16:0CoA)  (cytosol)
   Genes: g.244935.CDS.1482

12. stearyl-ACP[acyl-carrier-protein] transferase
   CoA + Octadecanoyl-ACP (n-C18:0ACP) ⇌ acyl carrier protein + Stearoyl-CoA (n-C18:0CoA)  (cytosol)
   Genes: g.244935.CDS.1482

13. tetradecanoyl-ACP[acyl-carrier-protein] transferase
   CoA + Myristoyl-ACP (n-C14:0ACP) ⇌ acyl carrier protein + Tetradecanoyl-CoA (n-C14:0CoA)  (cytosol)
   Genes: g.244935.CDS.1482

14. myristoyl-1-acylglycerol-3-phosphate O-acyltransferase
   1-tetradecanoyl-sn-glycerol 3-phosphate + Tetradecanoyl-CoA (n-C14:0CoA) → CoA + 1,2-ditetradecanoyl-sn-glycerol 3-phosphate  (cytosol)
   Genes: g.244935.CDS.1089 or g.244935.CDS.2066

15. CDP-diacylglycerol synthetase (n-C14:0), EC 2.7.7.41
   CTP + H+ + 1,2-ditetradecanoyl-sn-glycerol 3-phosphate → CDP-1,2-ditetradecanoylglycerol + Diphosphate  (cytosol)
   Genes: g.244935.CDS.1394

16. Phosphatidylglycerol synthase (n-C14:0)
   CDP-1,2-ditetradecanoylglycerol + Glycerol 3-phosphate → CMP + H+ + Phosphatidylglycerophosphate (ditetradecanoyl, n-C14:0)  (cytosol)
   Genes: g.244935.CDS.1149 or g.244935.CDS.1684

17. Phosphatidylserine syntase (n-C14:0)
   CDP-1,2-ditetradecanoylglycerol + L-serine → CMP + H+ + phosphatidylserine (ditetradecanoyl, n-C14:0)  (cytosol)

18. Phosphatidylserine decarboxylase (n-C14:0)
   H+ + phosphatidylserine (ditetradecanoyl, n-C14:0) → CO2 + phosphatidylethanolamine (ditetradecanoyl, n-C14:0)  (cytosol)

19. stearoyl-1-acylglycerol-3-phosphate O-acyltransferase
   1-octadecanoyl-sn-glycerol 3-phosphate + Stearoyl-CoA (n-C18:0CoA) → CoA + 1,2-dioctadecanoyl-sn-glycerol 3-phosphate  (cytosol)
   Genes: g.244935.CDS.1089 or g.244935.CDS.2066

20. CDP-diacylglycerol synthetase (n-C18:0), EC 2.7.7.41
   CTP + H+ + 1,2-dioctadecanoyl-sn-glycerol 3-phosphate → CDP-1,2-dioctadecanoylglycerol + Diphosphate  (cytosol)
   Genes: g.244935.CDS.1394

21. Phosphatidylglycerol synthase (n-C18:0), EC 2.7.8.5
   CDP-1,2-dioctadecanoylglycerol + Glycerol 3-phosphate → CMP + H+ + Phosphatidylglycerophosphate (dioctadecanoyl, n-C18:0)  (cytosol)
   Genes: g.244935.CDS.1149 or g.244935.CDS.1684

22. phosphatidylglycerol phosphate phosphatase (n-C18:0), EC 3.1.3.27
   H2O + Phosphatidylglycerophosphate (dioctadecanoyl, n-C18:0) → Phosphatidylglycerol (dioctadecanoyl, n-C18:0) + phosphate  (cytosol)
   Genes: unknown gene

23. stearoyl-cardiolipin synthase
   2 Phosphatidylglycerol (dioctadecanoyl, n-C18:0) ⇌ cardiolipin (tetraoctadecanoyl, n-C18:0) + Glycerol  (cytosol)
   Genes: g.244935.CDS.1246

24. myristoyl-cardiolipin synthase
   2 Phosphatidylglycerol (ditetradecanoyl, n-C14:0) ⇌ cardiolipin (tetratetradecanoyl, n-C14:0) + Glycerol  (cytosol)
   Genes: g.244935.CDS.1246

25. palmitoyl-cardiolipin synthase
   2 Phosphatidylglycerol (dihexadecanoyl, n-C16:0) ⇌ cardiolipin (tetrahexadecanoyl, n-C16:0) + Glycerol  (cytosol)
   Genes: g.244935.CDS.1246

26. anteisopentadecanoyl-cardiolipin synthase
   2 Phosphatidylglycerol (12-methyl-tetradecanoyl, anteiso-C15) ⇌ cardiolipin (12-methyl-tetradecanoyl, anteiso-C15) + Glycerol  (cytosol)
   Genes: g.244935.CDS.1246

27. anteisoheptadecanoyl-cardiolipin synthase
   2 Phosphatidylglycerol (14-methyl-hexadecanoyl, anteiso-C17) ⇌ cardiolipin (14-methyl-hexadecanoyl, anteiso-C17) + Glycerol  (cytosol)
   Genes: g.244935.CDS.1246

28. isotetradecanoyl-cardiolipin synthase
   2 Phosphatidylglycerol (12-methyltridecanoyl, iso-C14) ⇌ cardiolipin (12-methyl-tridecanoyl, iso-C14) + Glycerol  (cytosol)
   Genes: g.244935.CDS.1246

29. isopentadecanoyl-cardiolipin synthase
   2 Phosphatidylglycerol (13-methyltetradecanoyl, iso-C15) ⇌ cardiolipin (13-methyl-tetradecanoyl, iso-C15) + Glycerol  (cytosol)
   Genes: g.244935.CDS.1246

30. isohexadecanoyl-cardiolipin synthase
   2 Phosphatidylglycerol (14-methylpentadecanoyl, iso-C16) ⇌ cardiolipin (14-methyl-pentadecanoyl, iso-C16) + Glycerol  (cytosol)
   Genes: g.244935.CDS.1246

31. isoheptadecanoyl-cardiolipin synthase
   2 Phosphatidylglycerol (15-methyl-hexadecanoyl, iso-C17) ⇌ cardiolipin (15-methyl-hexadecanoyl, iso-C17) + Glycerol  (cytosol)
   Genes: g.244935.CDS.1246

32. Glycerol dehydrogenase, EC 1.1.1.6
   Glycerol + NAD+ → glycerone + H+ + NADH  (cytosol)
   Genes: g.244935.CDS.974 or g.244935.CDS.974

33. dihydroxyacetone kinase, EC 2.7.1.29
   ATP + glycerone → ADP + Dihydroxyacetone phosphate + H+  (cytosol)
   Genes: g.244935.CDS.1082

34. Alkaline Phosphatase, EC 3.1.3, 3.1.3.1, 3.1.3.2
   Dihydroxyacetone phosphate + H2O → glycerone + phosphate  (cytosol)
   Genes: g.244935.CDS.749 or g.244935.CDS.1719

35. Glycerol-3-Phosphate Dehydrogenase (NAD), EC 1.1.1.8, 1.1.1.94
   Glycerol 3-phosphate + NAD+ ⇌ Dihydroxyacetone phosphate + H+ + NADH  (cytosol)
   Genes: g.244935.CDS.1033 or g.244935.CDS.1033

36. glycerol-3-phosphate dehydrogenase (NADP), EC 1.1.1.94
   Glycerol 3-phosphate + NADP+ ⇌ Dihydroxyacetone phosphate + H+ + NADPH  (cytosol)
   Genes: g.244935.CDS.1033 or g.244935.CDS.1033

37. Glycerol Kinase, EC 2.7.1.30
   ATP + Glycerol → ADP + Glycerol 3-phosphate + H+  (cytosol)
   Genes: g.244935.CDS.2172 or g.244935.CDS.2208

38. glycerol-3-phosphate acyltransferase (C14:0), EC 2.3.1.15
   Glycerol 3-phosphate + Myristoyl-ACP (n-C14:0ACP) → 1-tetradecanoyl-sn-glycerol 3-phosphate + acyl carrier protein  (cytosol)

39. 1-tetradecanoyl-sn-glycerol 3-phosphate O-acyltransferase (n-C14:0), EC 2.3.1.51
   1-tetradecanoyl-sn-glycerol 3-phosphate + Myristoyl-ACP (n-C14:0ACP) → acyl carrier protein + 1,2-ditetradecanoyl-sn-glycerol 3-phosphate  (cytosol)
   Genes: g.244935.CDS.2066 or g.244935.CDS.1089

40. Lysophospholipase L1 (2-acylglycerophosphotidate, n-C14:0)
   1-tetradecanoyl-sn-glycerol 3-phosphate + H2O → Glycerol 3-phosphate + H+ + tetradecanoate (n-C14:0)  (cytosol)
   Genes: g.244935.CDS.1571

41. glycerol-3-phosphate acyltransferase (C18:0), EC 2.3.1.15
   Glycerol 3-phosphate + Octadecanoyl-ACP (n-C18:0ACP) → 1-octadecanoyl-sn-glycerol 3-phosphate + acyl carrier protein  (cytosol)

42. 1-octadecanoyl-sn-glycerol 3-phosphate O-acyltransferase (n-C18:0), EC 2.3.1.51
   1-octadecanoyl-sn-glycerol 3-phosphate + Octadecanoyl-ACP (n-C18:0ACP) → acyl carrier protein + 1,2-dioctadecanoyl-sn-glycerol 3-phosphate  (cytosol)
   Genes: g.244935.CDS.1089 or g.244935.CDS.2066

43. Lysophospholipase L1 (2-acylglycerophosphotidate, n-C18:0)
   1-octadecanoyl-sn-glycerol 3-phosphate + H2O → Glycerol 3-phosphate + H+ + octadecanoate (n-C18:0)  (cytosol)
   Genes: g.244935.CDS.1571

44. anteisoheptadecanoyl-glycerol-3-phosphate O-acyltransferase
   fa12coa,Anteiso-C17:0 CoA Anteisoheptadecanoyl-CoA + Glycerol 3-phosphate → 1-anteisoheptadecanoyl-sn-glycerol 3-phosphate (14-methyl-hexadecanoyl, anteiso-C17) + CoA  (cytosol)
   Genes: unknown gene

45. anteisoheptadecanoyl-1-acylglycerol-3-phosphate O-acyltransferase
   1-anteisoheptadecanoyl-sn-glycerol 3-phosphate (14-methyl-hexadecanoyl, anteiso-C17) + fa12coa,Anteiso-C17:0 CoA Anteisoheptadecanoyl-CoA → CoA + 1,2-dianteisoheptadecanoyl-sn-glycerol 3-phosphate (14-methyl-hexadecanoyl, anteiso-C17)  (cytosol)
   Genes: g.244935.CDS.2066 or g.244935.CDS.1089

46. anteisoheptadecanoyl-phosphatidate cytidylyltransferase
   CTP + H+ + 1,2-dianteisoheptadecanoyl-sn-glycerol 3-phosphate (14-methyl-hexadecanoyl, anteiso-C17) → CDP-1,2-dianteisoheptadecanoylglycerol (14-methyl-hexadecanoyl, anteiso-C17) + Diphosphate  (cytosol)
   Genes: g.244935.CDS.1394

47. anteisoheptadecanoyl-CDPdiacylglycerolsn-glycerol-3-phosphate 3-phosphatidyltransferase
   CDP-1,2-dianteisoheptadecanoylglycerol (14-methyl-hexadecanoyl, anteiso-C17) + Glycerol 3-phosphate → CMP + H+ + Phosphatidylglycerophosphate (14-methyl-hexadecanoyl, anteiso-C17)  (cytosol)
   Genes: g.244935.CDS.1149 or g.244935.CDS.1684

48. anteisoheptadecanoyl-Phosphatidylglycerophosphate phosphohydrolase
   H2O + Phosphatidylglycerophosphate (14-methyl-hexadecanoyl, anteiso-C17) → Phosphatidylglycerol (14-methyl-hexadecanoyl, anteiso-C17) + phosphate  (cytosol)
   Genes: unknown gene

49. anteisoheptadecanoyl-CDPdiacylglycerol-serine O-phosphatidyltransferase
   CDP-1,2-dianteisoheptadecanoylglycerol (14-methyl-hexadecanoyl, anteiso-C17) + L-serine → CMP + H+ + Phosphatidylserine (14-methyl-hexadecanoyl, anteiso-C17)  (cytosol)
   Genes: unknown gene

50. anteisoheptadecanoyl-phosphatidylserine decarboxylase
   H+ + Phosphatidylserine (14-methyl-hexadecanoyl, anteiso-C17) → CO2 + Phosphatidylethanolamine (14-methyl-hexadecanoyl, anteiso-C17)  (cytosol)
   Genes: unknown gene

51. isoheptadecanoyl-glycerol-3-phosphate O-acyltransferase
   Glycerol 3-phosphate + fa11coa, Iso-C17:0 CoA Isoheptadecanoyl-CoA → 1-isoheptadecanoyl-sn-glycerol 3-phosphate (15-methyl-hexadecanoyl, iso-C17) + CoA  (cytosol)
   Genes: unknown gene

52. isoheptadecanoyl-1-acylglycerol-3-phosphate O-acyltransferase
   1-isoheptadecanoyl-sn-glycerol 3-phosphate (15-methyl-hexadecanoyl, iso-C17) + fa11coa, Iso-C17:0 CoA Isoheptadecanoyl-CoA → CoA + 1,2-diisoheptadecanoyl-sn-glycerol 3-phosphate (15-methyl-hexadecanoyl, iso-C17)  (cytosol)
   Genes: g.244935.CDS.1089 or g.244935.CDS.2066

53. isoheptadecanoyl-phosphatidate cytidylyltransferase
   CTP + H+ + 1,2-diisoheptadecanoyl-sn-glycerol 3-phosphate (15-methyl-hexadecanoyl, iso-C17) → CDP-1,2-diisoheptadecanoylglycerol (15-methyl-hexadecanoyl, iso-C17) + Diphosphate  (cytosol)
   Genes: g.244935.CDS.1394

54. isoheptadecanoyl-CDPdiacylglycerolsn-glycerol-3-phosphate 3-phosphatidyltransferase
   CDP-1,2-diisoheptadecanoylglycerol (15-methyl-hexadecanoyl, iso-C17) + Glycerol 3-phosphate → CMP + H+ + Phosphatidylglycerophosphate (15-methyl-hexadecanoyl, iso-C17)  (cytosol)
   Genes: g.244935.CDS.1149 or g.244935.CDS.1684

55. isoheptadecanoyl-Phosphatidylglycerophosphate phosphohydrolase
   H2O + Phosphatidylglycerophosphate (15-methyl-hexadecanoyl, iso-C17) → Phosphatidylglycerol (15-methyl-hexadecanoyl, iso-C17) + phosphate  (cytosol)
   Genes: unknown gene

56. isoheptadecanoyl-CDPdiacylglycerol-serine O-phosphatidyltransferase
   CDP-1,2-diisoheptadecanoylglycerol (15-methyl-hexadecanoyl, iso-C17) + L-serine → CMP + H+ + Phosphatidylserine (15-methyl-hexadecanoyl, iso-C17)  (cytosol)
   Genes: unknown gene

57. isoheptadecanoyl-phosphatidylserine decarboxylase
   H+ + Phosphatidylserine (15-methyl-hexadecanoyl, iso-C17) → CO2 + Phosphatidylethanolamine (15-methyl-hexadecanoyl, iso-C17)  (cytosol)
   Genes: unknown gene

58. Phosphatidylglycerol synthase (n-C12:0), EC 2.7.8.5
   CDP-1,2-didodecanoylglycerol + Glycerol 3-phosphate → CMP + H+ + Phosphatidylglycerophosphate (didodecanoyl, n-C12:0)  (cytosol)
   Genes: g.244935.CDS.1149 or g.244935.CDS.1684

59. Phosphatidylglycerol synthase (n-C14:1)
   CDP-1,2-ditetradec-7-enoylglycerol + Glycerol 3-phosphate → CMP + H+ + Phosphatidylglycerophosphate (ditetradec-7-enoyl, n-C14:1)  (cytosol)
   Genes: g.244935.CDS.1684 or g.244935.CDS.1149

60. Phosphatidylglycerol synthase (n-C16:0), EC 2.7.8.5
   CDP-1,2-dihexadecanoylglycerol + Glycerol 3-phosphate → CMP + H+ + Phosphatidylglycerophosphate (dihexadecanoyl, n-C16:0)  (cytosol)
   Genes: g.244935.CDS.1149 or g.244935.CDS.1684

61. Phosphatidylglycerol synthase (n-C16:1), EC 2.7.8.5
   CDP-1,2-dihexadec-9-enoylglycerol + Glycerol 3-phosphate → CMP + H+ + Phosphatidylglycerophosphate (dihexadec-9-enoyl, n-C16:1)  (cytosol)
   Genes: g.244935.CDS.1149 or g.244935.CDS.1684

62. Phosphatidylglycerol synthase (n-C18:1), EC 2.7.8.5
   CDP-1,2-dioctadec-11-enoylglycerol + Glycerol 3-phosphate → CMP + H+ + Phosphatidylglycerophosphate (dioctadec-11-enoyl, n-C18:1)  (cytosol)
   Genes: g.244935.CDS.1684 or g.244935.CDS.1149

63. anteisopentadecanoyl-CDPdiacylglycerolsn-glycerol-3-phosphate 3-phosphatidyltransferase
   CDP-1,2-dianteisopentadecanoylglycerol (12-methyl-tetradecanoyl, anteiso-C15) + Glycerol 3-phosphate → CMP + H+ + Phosphatidylglycerophosphate (12-methyl-tetradecanoyl, anteiso-C15)  (cytosol)
   Genes: g.244935.CDS.1149 or g.244935.CDS.1684

64. isotetradecanoyl-CDPdiacylglycerolsn-glycerol-3-phosphate 3-phosphatidyltransferase
   CDP-1,2-diisotetradecanoylglycerol (12-methyl-tridecanoyl, iso-C14) + Glycerol 3-phosphate → CMP + H+ + Phosphatidylglycerophosphate (12-methyltridecanoyl, iso-C14)  (cytosol)
   Genes: g.244935.CDS.1684 or g.244935.CDS.1149

65. isopentadecanoyl-CDPdiacylglycerolsn-glycerol-3-phosphate 3-phosphatidyltransferase
   CDP-1,2-diisopentadecanoylglycerol (13-methyl-tetradecanoyl, iso-C15) + Glycerol 3-phosphate → CMP + H+ + Phosphatidylglycerophosphate (13-methyltetradecanoyl, iso-C15)  (cytosol)
   Genes: g.244935.CDS.1684 or g.244935.CDS.1149

66. isohexadecanoyl-CDPdiacylglycerolsn-glycerol-3-phosphate 3-phosphatidyltransferase
   CDP-1,2-diisohexadecanoylglycerol (14-methyl-pentadecanoyl, iso-C16) + Glycerol 3-phosphate → CMP + H+ + Phosphatidylglycerophosphate (14-methylpentadecanoyl, iso-C16)  (cytosol)
   Genes: g.244935.CDS.1149 or g.244935.CDS.1684

67. Phosphatidylserine syntase (n-C18:0), EC 2.7.8.8
   CDP-1,2-dioctadecanoylglycerol + L-serine → CMP + H+ + phosphatidylserine (dioctadecanoyl, n-C18:0)  (cytosol)
   Genes: unknown gene

68. Phosphatidylserine decarboxylase (n-C18:0), EC 4.1.1.65
   H+ + phosphatidylserine (dioctadecanoyl, n-C18:0) → CO2 + phosphatidylethanolamine (dioctadecanoyl, n-C18:0)  (cytosol)
   Genes: unknown gene

69. palmitoyl-1-acylglycerol-3-phosphate O-acyltransferase
   1-hexadecanoyl-sn-glycerol 3-phosphate + Palmitoyl-CoA (n-C16:0CoA) → CoA + 1,2-dihexadecanoyl-sn-glycerol 3-phosphate  (cytosol)
   Genes: g.244935.CDS.2066 or g.244935.CDS.1089

70. CDP-diacylglycerol synthetase (n-C16:0), EC 2.7.7.41
   CTP + H+ + 1,2-dihexadecanoyl-sn-glycerol 3-phosphate → CDP-1,2-dihexadecanoylglycerol + Diphosphate  (cytosol)
   Genes: g.244935.CDS.1394

71. Phosphatidylserine syntase (n-C16:0), EC 2.7.8.8
   CDP-1,2-dihexadecanoylglycerol + L-serine → CMP + H+ + phosphatidylserine (dihexadecanoyl, n-C16:0)  (cytosol)

72. Phosphatidylserine decarboxylase (n-C16:0), EC 4.1.1.65
   H+ + phosphatidylserine (dihexadecanoyl, n-C16:0) → CO2 + phosphatidylethanolamine (dihexadecanoyl, n-C16:0)  (cytosol)

73. isotetradecanoyl-1-acylglycerol-3-phosphate O-acyltransferase
   1-isotetradecanoyl-sn-glycerol 3-phosphate (12-methyl-tridecanoyl, iso-C14) + fa1coa,Iso-C14:0 CoA Isotetradecanoyl-CoA → CoA + H+ + 1,2-diisotetradecanoyl-sn-glycerol 3-phosphate (12-methyl-tridecanoyl, iso-C14)  (cytosol)
   Genes: g.244935.CDS.2066 or g.244935.CDS.1089

74. isotetradecanoyl-phosphatidate cytidylyltransferase
   CTP + H+ + 1,2-diisotetradecanoyl-sn-glycerol 3-phosphate (12-methyl-tridecanoyl, iso-C14) → CDP-1,2-diisotetradecanoylglycerol (12-methyl-tridecanoyl, iso-C14) + Diphosphate  (cytosol)
   Genes: g.244935.CDS.1394

75. isopentadecanoyl-1-acylglycerol-3-phosphate O-acyltransferase
   1-isopentadecanoyl-sn-glycerol 3-phosphate (13-methyl-tetradecanoyl, iso-C15) + fa3coa,Iso-C15:0 CoA Isopentadecanoyl-CoA → CoA + H+ + 1,2-diisopentadecanoyl-sn-glycerol 3-phosphate (13-methyl-tetradecanoyl, iso-C15)  (cytosol)
   Genes: g.244935.CDS.1089 or g.244935.CDS.2066

76. isopentadecanoyl-phosphatidate cytidylyltransferase
   CTP + H+ + 1,2-diisopentadecanoyl-sn-glycerol 3-phosphate (13-methyl-tetradecanoyl, iso-C15) → CDP-1,2-diisopentadecanoylglycerol (13-methyl-tetradecanoyl, iso-C15) + Diphosphate  (cytosol)
   Genes: g.244935.CDS.1394

77. isohexadecanoyl-1-acylglycerol-3-phosphate O-acyltransferase
   1-isohexadecanoyl-sn-glycerol 3-phosphate (14-methyl-pentadecanoyl, iso-C16) + fa6coa,Iso-C16:0 CoA Isohexadecanoyl-CoA → CoA + H+ + 1,2-diisohexadecanoyl-sn-glycerol 3-phosphate (14-methyl-pentadecanoyl, iso-C16)  (cytosol)
   Genes: g.244935.CDS.2066 or g.244935.CDS.1089

78. isohexadecanoyl-phosphatidate cytidylyltransferase
   CTP + H+ + 1,2-diisohexadecanoyl-sn-glycerol 3-phosphate (14-methyl-pentadecanoyl, iso-C16) → CDP-1,2-diisohexadecanoylglycerol (14-methyl-pentadecanoyl, iso-C16) + Diphosphate  (cytosol)
   Genes: g.244935.CDS.1394

79. anteisopentadecanoyl-1-acylglycerol-3-phosphate O-acyltransferase
   1-anteisopentadecanoyl-sn-glycerol 3-phosphate (12-methyl-tetradecanoyl, anteiso-C15) + fa4coa,Anteiso-C15:0 CoA Anteisopentadecanoyl-CoA → CoA + H+ + 1,2-dianteisopentadecanoyl-sn-glycerol 3-phosphate (12-methyl-tetradecanoyl, anteiso-C15)  (cytosol)
   Genes: g.244935.CDS.1089 or g.244935.CDS.2066

80. anteisopentadecanoyl-phosphatidate cytidylyltransferase
   CTP + H+ + 1,2-dianteisopentadecanoyl-sn-glycerol 3-phosphate (12-methyl-tetradecanoyl, anteiso-C15) → CDP-1,2-dianteisopentadecanoylglycerol (12-methyl-tetradecanoyl, anteiso-C15) + Diphosphate  (cytosol)
   Genes: g.244935.CDS.1394

81. CDP-diacylglycerol synthetase (n-C12:0), EC 2.7.7.41
   CTP + H+ + 1,2-didodecanoyl-sn-glycerol 3-phosphate → CDP-1,2-didodecanoylglycerol + Diphosphate  (cytosol)
   Genes: g.244935.CDS.1394

82. Phosphatidylserine syntase (n-C12:0), EC 2.7.8.8
   CDP-1,2-didodecanoylglycerol + L-serine → CMP + H+ + phosphatidylserine (didodecanoyl, n-C12:0)  (cytosol)

83. Phosphatidylserine decarboxylase (n-C12:0), EC 4.1.1.65
   H+ + phosphatidylserine (didodecanoyl, n-C12:0) → CO2 + phosphatidylethanolamine (didodecanoyl, n-C12:0)  (cytosol)

84. 1-tetradec-7-enoyl-sn-glycerol 3-phosphate O-acyltransferase (n-C14:1), EC 2.3.1.51
   1-tetradec-7-enoyl-sn-glycerol 3-phosphate + cis-tetradec-7-enoyl-[acyl-carrier protein] (n-C14:1) → acyl carrier protein + 1,2-ditetradec-7-enoyl-sn-glycerol 3-phosphate  (cytosol)
   Genes: g.244935.CDS.1089 or g.244935.CDS.2066

85. CDP-diacylglycerol synthetase (n-C14:1), EC 2.7.7.41
   CTP + H+ + 1,2-ditetradec-7-enoyl-sn-glycerol 3-phosphate → CDP-1,2-ditetradec-7-enoylglycerol + Diphosphate  (cytosol)
   Genes: g.244935.CDS.1394

86. 1-hexadecanoyl-sn-glycerol 3-phosphate O-acyltransferase (n-C16:0), EC 2.3.1.51
   1-hexadecanoyl-sn-glycerol 3-phosphate + Palmitoyl-ACP (n-C16:0ACP) → acyl carrier protein + 1,2-dihexadecanoyl-sn-glycerol 3-phosphate  (cytosol)
   Genes: g.244935.CDS.1089 or g.244935.CDS.2066

87. 1-hexadec-7-enoyl-sn-glycerol 3-phosphate O-acyltransferase (n-C16:1), EC 2.3.1.51
   1-hexadec-9-enoyl-sn-glycerol 3-phosphate + cis-hexadec-9-enoyl-[acyl-carrier protein] (n-C16:1) → acyl carrier protein + 1,2-dihexadec-9-enoyl-sn-glycerol 3-phosphate  (cytosol)
   Genes: g.244935.CDS.2066 or g.244935.CDS.1089

88. CDP-diacylglycerol synthetase (n-C16:1), EC 2.7.7.41
   CTP + H+ + 1,2-dihexadec-9-enoyl-sn-glycerol 3-phosphate → CDP-1,2-dihexadec-9-enoylglycerol + Diphosphate  (cytosol)
   Genes: g.244935.CDS.1394

89. 1-octadec-7-enoyl-sn-glycerol 3-phosphate O-acyltransferase (n-C18:1), EC 2.3.1.51
   1-octadec-11-enoyl-sn-glycerol 3-phosphate + cis-octadec-11-enoyl-[acyl-carrier protein] (n-C18:1) → acyl carrier protein + 1,2-dioctadec-11-enoyl-sn-glycerol 3-phosphate  (cytosol)
   Genes: g.244935.CDS.1089 or g.244935.CDS.2066

90. CDP-diacylglycerol synthetase (n-C18:1), EC 2.7.7.41
   CTP + H+ + 1,2-dioctadec-11-enoyl-sn-glycerol 3-phosphate → CDP-1,2-dioctadec-11-enoylglycerol + Diphosphate  (cytosol)
   Genes: g.244935.CDS.1394

91. Phosphatidylserine syntase (n-C18:1), EC 2.7.8.8
   CDP-1,2-dioctadec-11-enoylglycerol + L-serine → CMP + H+ + phosphatidylserine (dioctadec-11-enoyl, n-C18:1)  (cytosol)

92. Phosphatidylserine decarboxylase (n-C18:1), EC 4.1.1.65
   H+ + phosphatidylserine (dioctadec-11-enoyl, n-C18:1) → CO2 + phosphatidylethanolamine (dioctadec-11-enoyl, n-C18:1)  (cytosol)

93. 6-carboxyhexanoate-CoA ligase, EC 6.2.1.14
   ATP + CoA + Pimelate → AMP + Pimeloyl-CoA + Diphosphate  (cytosol)
   Genes: g.244935.CDS.1242

94. Glycerophosphodiester Phosphodiesterase (Glycerophosphocholine), EC 3.1.4.2, 3.1.4.46
   sn-Glycero-3-phosphocholine + H2O → Choline + Glycerol 3-phosphate + H+  (cytosol)
   Genes: g.244935.CDS.4 or g.244935.CDS.2109 or g.244935.CDS.2019

95. Lysophospholipase L1 (2-acylglycerophosphotidate, n-C12:0)
   1-acyl-sn-glycerol 3-phosphate(2-) + H2O → laurate + Glycerol 3-phosphate + H+  (cytosol)
   Genes: g.244935.CDS.1571

96. Lysophospholipase L1 (2-acylglycerophosphotidate, n-C14:1)
   1-tetradec-7-enoyl-sn-glycerol 3-phosphate + H2O → Glycerol 3-phosphate + H+ + tetradecenoate (n-C14:1)  (cytosol)
   Genes: g.244935.CDS.1571

97. Lysophospholipase L1 (2-acylglycerophosphotidate, n-C16:0)
   1-hexadecanoyl-sn-glycerol 3-phosphate + H2O → Glycerol 3-phosphate + H+ + Hexadecanoate (n-C16:0)  (cytosol)
   Genes: g.244935.CDS.1571

98. Lysophospholipase L1 (2-acylglycerophosphotidate, n-C16:1)
   1-hexadec-9-enoyl-sn-glycerol 3-phosphate + H2O → Glycerol 3-phosphate + H+ + Hexadecenoate (n-C16:1)  (cytosol)
   Genes: g.244935.CDS.1571

99. Lysophospholipase L1 (2-acylglycerophosphotidate, n-C18:1)
   1-octadec-11-enoyl-sn-glycerol 3-phosphate + H2O → Glycerol 3-phosphate + H+ + octadecenoate (n-C18:1)  (cytosol)
   Genes: g.244935.CDS.1571

100. Lysophospholipase L1 (2-acylglycerophosphoethanolamine, n-C12:0)
   1-Acyl-sn-glycero-3-phosphoethanolamine (n-C12:0) + H2O → laurate + sn-Glycero-3-phosphoethanolamine + H+  (cytosol)
   Genes: g.244935.CDS.1571

101. Glycerophosphodiester phosphodiesterase (Glycerophosphoethanolamine), EC 3.1.4.2, 3.1.4.46
   sn-Glycero-3-phosphoethanolamine + H2O → Ethanolamine + Glycerol 3-phosphate + H+  (cytosol)
   Genes: g.244935.CDS.4 or g.244935.CDS.2019 or g.244935.CDS.2109

102. Lysophospholipase L1 (2-acylglycerophosphoethanolamine, n-C14:0)
   1-Acyl-sn-glycero-3-phosphoethanolamine (n-C14:0) + H2O → sn-Glycero-3-phosphoethanolamine + H+ + tetradecanoate (n-C14:0)  (cytosol)
   Genes: g.244935.CDS.1571

103. Lysophospholipase L1 (2-acylglycerophosphoethanolamine, n-C14:1)
   1-Acyl-sn-glycero-3-phosphoethanolamine (n-C14:1) + H2O → sn-Glycero-3-phosphoethanolamine + H+ + tetradecenoate (n-C14:1)  (cytosol)
   Genes: g.244935.CDS.1571

104. Lysophospholipase L1 (2-acylglycerophosphoethanolamine, n-C16:0)
   1-Acyl-sn-glycero-3-phosphoethanolamine (n-C16:0) + H2O → sn-Glycero-3-phosphoethanolamine + H+ + Hexadecanoate (n-C16:0)  (cytosol)
   Genes: g.244935.CDS.1571

105. Lysophospholipase L1 (2-acylglycerophosphoethanolamine, n-C16:1)
   1-Acyl-sn-glycero-3-phosphoethanolamine (n-C16:1) + H2O → sn-Glycero-3-phosphoethanolamine + H+ + Hexadecenoate (n-C16:1)  (cytosol)
   Genes: g.244935.CDS.1571

106. Lysophospholipase L1 (2-acylglycerophosphoethanolamine, n-C18:0)
   1-Acyl-sn-glycero-3-phosphoethanolamine (n-C18:0) + H2O → sn-Glycero-3-phosphoethanolamine + H+ + octadecanoate (n-C18:0)  (cytosol)
   Genes: g.244935.CDS.1571

107. Lysophospholipase L1 (2-acylglycerophosphoethanolamine, n-C18:1)
   1-Acyl-sn-glycero-3-phosphoethanolamine (n-C18:1) + H2O → sn-Glycero-3-phosphoethanolamine + H+ + octadecenoate (n-C18:1)  (cytosol)
   Genes: g.244935.CDS.1571

108. Lysophospholipase L1 (2-acylglycerophosphoglycerol, n-C12:0)
   1-Acyl-sn-glycero-3-phosphoglycerol (n-C12:0) + H2O → laurate + Glycerophosphoglycerol + H+  (cytosol)
   Genes: g.244935.CDS.1571

109. Glycerophosphodiester phosphodiesterase (Glycerophosphoglycerol), EC 3.1.4.46
   Glycerophosphoglycerol + H2O → Glycerol 3-phosphate + Glycerol + H+  (cytosol)
   Genes: g.244935.CDS.2019 or g.244935.CDS.2109 or g.244935.CDS.4

110. Lysophospholipase L1 (2-acylglycerophosphoglycerol, n-C14:0)
   1-Acyl-sn-glycero-3-phosphoglycerol (n-C14:0) + H2O → Glycerophosphoglycerol + H+ + tetradecanoate (n-C14:0)  (cytosol)
   Genes: g.244935.CDS.1571

111. Lysophospholipase L1 (2-acylglycerophosphoglycerol, n-C14:1)
   1-Acyl-sn-glycero-3-phosphoglycerol (n-C14:1) + H2O → Glycerophosphoglycerol + H+ + tetradecenoate (n-C14:1)  (cytosol)
   Genes: g.244935.CDS.1571

112. Lysophospholipase L1 (2-acylglycerophosphoglycerol, n-C16:0)
   1-Acyl-sn-glycero-3-phosphoglycerol (n-C16:0) + H2O → Glycerophosphoglycerol + H+ + Hexadecanoate (n-C16:0)  (cytosol)
   Genes: g.244935.CDS.1571

113. Lysophospholipase L1 (2-acylglycerophosphoglycerol, n-C16:1)
   1-Acyl-sn-glycero-3-phosphoglycerol (n-C16:1) + H2O → Glycerophosphoglycerol + H+ + Hexadecenoate (n-C16:1)  (cytosol)
   Genes: g.244935.CDS.1571

114. Lysophospholipase L1 (2-acylglycerophosphoglycerol, n-C18:0)
   1-Acyl-sn-glycero-3-phosphoglycerol (n-C18:0) + H2O → Glycerophosphoglycerol + H+ + octadecanoate (n-C18:0)  (cytosol)
   Genes: g.244935.CDS.1571

115. Lysophospholipase L1 (2-acylglycerophosphoglycerol, n-C18:1)
   1-Acyl-sn-glycero-3-phosphoglycerol (n-C18:1) + H2O → Glycerophosphoglycerol + H+ + octadecenoate (n-C18:1)  (cytosol)
   Genes: g.244935.CDS.1571

116. Lysophospholipase L2 (2-acylglycerophosphotidate, n-C12:0), EC 3.1.1.5
   2-dodecanoyl-sn-glycerol 3-phosphate + H2O → laurate + Glycerol 3-phosphate + 2 H+  (cytosol)
   Genes: g.244935.CDS.1571

117. Lysophospholipase L2 (2-acylglycerophosphotidate, n-C14:0), EC 3.1.1.5
   2-tetradecanoyl-sn-glycerol 3-phosphate + H2O → Glycerol 3-phosphate + 2 H+ + tetradecanoate (n-C14:0)  (cytosol)
   Genes: g.244935.CDS.1571

118. Lysophospholipase L2 (2-acylglycerophosphotidate, n-C14:1), EC 3.1.1.5
   2-tetradec-7-enoyl-sn-glycerol 3-phosphate + H2O → Glycerol 3-phosphate + 2 H+ + tetradecenoate (n-C14:1)  (cytosol)
   Genes: g.244935.CDS.1571

119. Lysophospholipase L2 (2-acylglycerophosphotidate, n-C16:0), EC 3.1.1.5
   2-hexadecanoyl-sn-glycerol 3-phosphate + H2O → Glycerol 3-phosphate + 2 H+ + Hexadecanoate (n-C16:0)  (cytosol)
   Genes: g.244935.CDS.1571

120. Lysophospholipase L2 (2-acylglycerophosphotidate, n-C16:1)
   2-hexadec-9-enoyl-sn-glycerol 3-phosphate + H2O → Glycerol 3-phosphate + 2 H+ + Hexadecenoate (n-C16:1)  (cytosol)
   Genes: g.244935.CDS.1571

121. Lysophospholipase L2 (2-acylglycerophosphotidate, n-C18:0), EC 3.1.1.5
   2-octadecanoyl-sn-glycerol 3-phosphate + H2O → Glycerol 3-phosphate + 2 H+ + octadecanoate (n-C18:0)  (cytosol)
   Genes: g.244935.CDS.1571

122. Lysophospholipase L2 (2-acylglycerophosphotidate, n-C18:1)
   2-octadec-11-enoyl-sn-glycerol 3-phosphate + H2O → Glycerol 3-phosphate + 2 H+ + octadecenoate (n-C18:1)  (cytosol)
   Genes: g.244935.CDS.1571

123. Lysophospholipase L2 (2-acylglycerophosphoethanolamine, n-C12:0)
   2-Acyl-sn-glycero-3-phosphoethanolamine (n-C12:0) + H2O → laurate + sn-Glycero-3-phosphoethanolamine + H+  (cytosol)
   Genes: g.244935.CDS.1571

124. Lysophospholipase L2 (2-acylglycerophosphoethanolamine, n-C14:0)
   2-Acyl-sn-glycero-3-phosphoethanolamine (n-C14:0) + H2O → sn-Glycero-3-phosphoethanolamine + H+ + tetradecanoate (n-C14:0)  (cytosol)
   Genes: g.244935.CDS.1571

125. Lysophospholipase L2 (2-acylglycerophosphoethanolamine, n-C14:1)
   2-Acyl-sn-glycero-3-phosphoethanolamine (n-C14:1) + H2O → sn-Glycero-3-phosphoethanolamine + H+ + tetradecenoate (n-C14:1)  (cytosol)
   Genes: g.244935.CDS.1571

126. Lysophospholipase L2 (2-acylglycerophosphoethanolamine, n-C16:0), EC 3.1.1.5
   2-Acyl-sn-glycero-3-phosphoethanolamine (n-C16:0) + H2O → sn-Glycero-3-phosphoethanolamine + H+ + Hexadecanoate (n-C16:0)  (cytosol)
   Genes: g.244935.CDS.1571

127. Lysophospholipase L2 (2-acylglycerophosphoethanolamine, n-C16:1)
   2-Acyl-sn-glycero-3-phosphoethanolamine (n-C16:1) + H2O → sn-Glycero-3-phosphoethanolamine + H+ + Hexadecenoate (n-C16:1)  (cytosol)
   Genes: g.244935.CDS.1571

128. Lysophospholipase L2 (2-acylglycerophosphoethanolamine, n-C18:0), EC 3.1.1.5
   2-Acyl-sn-glycero-3-phosphoethanolamine (n-C18:0) + H2O → sn-Glycero-3-phosphoethanolamine + H+ + octadecanoate (n-C18:0)  (cytosol)
   Genes: g.244935.CDS.1571

129. Lysophospholipase L2 (2-acylglycerophosphoethanolamine, n-C18:1)
   2-Acyl-sn-glycero-3-phosphoethanolamine (n-C18:1) + H2O → sn-Glycero-3-phosphoethanolamine + H+ + octadecenoate (n-C18:1)  (cytosol)
   Genes: g.244935.CDS.1571

130. Lysophospholipase L2 (2-acylglycerophosphoglycerol, n-C12:0)
   2-Acyl-sn-glycero-3-phosphoglycerol (n-C12:0) + H2O → laurate + Glycerophosphoglycerol + H+  (cytosol)
   Genes: g.244935.CDS.1571

131. Lysophospholipase L2 (2-acylglycerophosphoglycerol, n-C14:0)
   2-Acyl-sn-glycero-3-phosphoglycerol (n-C14:0) + H2O → Glycerophosphoglycerol + H+ + tetradecanoate (n-C14:0)  (cytosol)
   Genes: g.244935.CDS.1571

132. Lysophospholipase L2 (2-acylglycerophosphoglycerol, n-C14:1)
   2-Acyl-sn-glycero-3-phosphoglycerol (n-C14:1) + H2O → Glycerophosphoglycerol + H+ + tetradecenoate (n-C14:1)  (cytosol)
   Genes: g.244935.CDS.1571

133. Lysophospholipase L2 (2-acylglycerophosphoglycerol, n-C16:0)
   2-Acyl-sn-glycero-3-phosphoglycerol (n-C16:0) + H2O → Glycerophosphoglycerol + H+ + Hexadecanoate (n-C16:0)  (cytosol)
   Genes: g.244935.CDS.1571

134. Lysophospholipase L2 (2-acylglycerophosphoglycerol, n-C16:1)
   2-Acyl-sn-glycero-3-phosphoglycerol (n-C16:1) + H2O → Glycerophosphoglycerol + H+ + Hexadecenoate (n-C16:1)  (cytosol)
   Genes: g.244935.CDS.1571

135. Lysophospholipase L2 (2-acylglycerophosphoglycerol, n-C18:0)
   2-Acyl-sn-glycero-3-phosphoglycerol (n-C18:0) + H2O → Glycerophosphoglycerol + H+ + octadecanoate (n-C18:0)  (cytosol)
   Genes: g.244935.CDS.1571

136. Lysophospholipase L2 (2-acylglycerophosphoglycerol, n-C18:1)
   2-Acyl-sn-glycero-3-phosphoglycerol (n-C18:1) + H2O → Glycerophosphoglycerol + H+ + octadecenoate (n-C18:1)  (cytosol)
   Genes: g.244935.CDS.1571

137. Phosphoethanolamine Cytidyltransferase, EC 2.7.7.14
   CTP + O-phosphonatoethanaminium(1-) + H+ → CDP-ethanolamine(1-) + Diphosphate  (cytosol)
   Genes: g.244935.CDS.1519